Murein Biosynthesis in an organism or community that the file does not name
Subsystem of A3R04 (sirno/niche_expansion_data), a genome-scale metabolic model of an organism or community that the file does not name. It holds 11 reactions and 6 genes.
The model file names no subsystems; reactions are grouped by the subsystem or pathway that their identifiers have in BiGG, VMH, KEGG or MetaCyc, so a group may be only a fragment of its pathway.

reaction | equation | compartment | EC | gene rule | PMID
Murein D,D-carboxypeptidase (murein5p3p) (periplasm) | H2O + Two linked disacharide pentapeptide and tripeptide murein units (uncrosslinked, middle of chain) -> D-Alanine + Two linked disacharide tetrapeptide and tripeptide murein units (uncrosslinked, middle of chain) | periplasm | 3.4.16.4 | SEED_fig_6666666_289163_peg_1090 | -
Murein polymerizing transglycosylase | 2 Undecaprenyl-diphospho-N-acetylmuramoyl-(N-acetylglucosamine)-L-ala-D-glu-meso-2,6-diaminopimeloyl-D-ala-D-ala [cytosol] -> 2 H+ [cytosol] + 2 Undecaprenyl diphosphate [cytosol] + Two linked disacharide pentapeptide murein units (uncrosslinked, middle of chain) [periplasm] | several | - | SEED_fig_6666666_289163_peg_2287 or SEED_fig_6666666_289163_peg_2329 or SEED_fig_6666666_289163_peg_3108 or (SEED_fig_6666666_289163_peg_2287 and SEED_fig_6666666_289163_peg_3108) or (SEED_fig_6666666_289163_peg_2329 and SEED_fig_6666666_289163_peg_3108) | -
Murein crosslinking transpeptidase 1A:(A2pm->D-ala) (periplasm) | Two linked disacharide pentapeptide murein units (uncrosslinked, middle of chain) -> D-Alanine + Two disacharide linked murein units, pentapeptide crosslinked tetrapeptide (A2pm->D-ala) (middle of chain) | periplasm | - | SEED_fig_6666666_289163_peg_1087 or SEED_fig_6666666_289163_peg_2287 or SEED_fig_6666666_289163_peg_2329 or SEED_fig_6666666_289163_peg_2753 | -
Murein D,D-carboxypeptidase (murein5px4p) (periplasm) | H2O + Two disacharide linked murein units, pentapeptide crosslinked tetrapeptide (A2pm->D-ala) (middle of chain) -> D-Alanine + Two disacharide linked murein units, tetrapeptide corsslinked tetrapeptide (A2pm->D-ala) (middle of chain) | periplasm | 3.4.16.4 | SEED_fig_6666666_289163_peg_1090 | -
Murein crosslinking transpeptidase 1B:(A2pm->A2pm) (periplasm) | Two linked disacharide pentapeptide murein units (uncrosslinked, middle of chain) -> D-Alanyl-D-alanine + Two disacharide linked murein units, pentapeptide corsslinked tripeptide (A2pm->A2pm) (middle of chain) | periplasm | - | SEED_fig_6666666_289163_peg_2287 or SEED_fig_6666666_289163_peg_2329 | -
Murein L,D-carboxypeptidase (murein5px3p) (periplasm) | H2O + Two disacharide linked murein units, pentapeptide corsslinked tripeptide (A2pm->A2pm) (middle of chain) -> D-Alanyl-D-alanine + Two disacharide linked murein units, tripeptide crosslinked tripeptide (A2pm->A2pm) (middle of chain) | periplasm | 3.4.17.13 | - | -
Murein D,D-carboxypeptidase (murein5p5p) (periplasm) | H2O + Two linked disacharide pentapeptide murein units (uncrosslinked, middle of chain) -> D-Alanine + Two linked disacharide pentapeptide and tetrapeptide murein units (uncrosslinked, middle of chain) | periplasm | 3.4.16.4 | SEED_fig_6666666_289163_peg_1090 | -
Murein D,D-carboxypeptidase (murein5p4p) (periplasm) | H2O + Two linked disacharide pentapeptide and tetrapeptide murein units (uncrosslinked, middle of chain) -> D-Alanine + Two linked disacharide tetrapeptide murein units (uncrosslinked, middle of chain) | periplasm | 3.4.16.4 | SEED_fig_6666666_289163_peg_1090 | -
Murein polymerizing transglycosylase 2 (three linked units) | Undecaprenyl-diphospho-N-acetylmuramoyl-(N-acetylglucosamine)-L-ala-D-glu-meso-2,6-diaminopimeloyl-D-ala-D-ala [cytosol] + Two linked disacharide pentapeptide murein units (uncrosslinked, middle of chain) [periplasm] -> H+ [cytosol] + Undecaprenyl diphosphate [cytosol] + Three linked disacharide pentapeptide murein units (uncrosslinked, middle of chain) [periplasm] | several | - | SEED_fig_6666666_289163_peg_2287 or SEED_fig_6666666_289163_peg_2329 or SEED_fig_6666666_289163_peg_3108 or (SEED_fig_6666666_289163_peg_2287 and SEED_fig_6666666_289163_peg_3108) or (SEED_fig_6666666_289163_peg_2329 and SEED_fig_6666666_289163_peg_3108) | -
Murein crosslinking transpeptidase 1A:(A2pm->D-ala) (periplasm) | Three linked disacharide pentapeptide murein units (uncrosslinked, middle of chain) -> 2 D-Alanine + Three disacharide linked murein units (pentapeptide crosslinked tetrapeptide (A2pm->D-ala) tetrapeptide corsslinked tetrapeptide (A2pm->D-ala)) (middle of chain) | periplasm | - | SEED_fig_6666666_289163_peg_1087 or SEED_fig_6666666_289163_peg_2287 or SEED_fig_6666666_289163_peg_2329 or SEED_fig_6666666_289163_peg_2753 | -
Murein D,D-carboxypeptidase (murein5px4px4p) (periplasm) | H2O + Three disacharide linked murein units (pentapeptide crosslinked tetrapeptide (A2pm->D-ala) tetrapeptide corsslinked tetrapeptide (A2pm->D-ala)) (middle of chain) -> D-Alanine + Three disacharide linked murein units (tetrapeptide crosslinked tetrapeptide (A2pm->D-ala) & tetrapeptide corsslinked tetrapeptide (A2pm->D-ala)) (middle of chain) | periplasm | 3.4.16.4 | SEED_fig_6666666_289163_peg_1090 | -

Genes: SEED_fig_6666666_289163_peg_1087, SEED_fig_6666666_289163_peg_2287, SEED_fig_6666666_289163_peg_2329, SEED_fig_6666666_289163_peg_2753, SEED_fig_6666666_289163_peg_1090, SEED_fig_6666666_289163_peg_3108